Peptidoglycan biosynthesis in Streptomyces coelicolor (strain ATCC BAA-471 / A3(2) / M145)
Subsystem of Path2Models BMID000000140248, a genome-scale metabolic model of Streptomyces coelicolor (strain ATCC BAA-471 / A3(2) / M145). It holds 16 reactions and 27 genes.
The model assigns no subsystems; reactions are grouped by the KEGG pathway of their KEGG reaction, so a group may be only a fragment of its pathway. Arrows are two-way because the pipeline did not curate directions.

1. UDP-N-acetylmuramoyl-L-alanyl-D-glutamyl-meso-2,6-diaminoheptanedioate:D-alanyl-D-alanine ligase(ADP-forming) (MNXR5251_i), EC 6.3.2.10, 6.3.2.15
   H(+) + UDP-N-acetylmuramoyl-L-alanyl-D-glutamyl-6-carboxy-L-lysyl-D-alanyl-D-alanine + ADP + phosphate <=> UDP-N-acetylmuramoyl-L-alanyl-D-gamma-glutamyl-meso-2,6-diaminoheptanedioate(4-) + ATP + D-alanyl-D-alanine  (intracellular)
   Genes: SCO2088 or MetaCyc_SCO2088_MONOMER
   KEGG R04617

2. D-alanine:D-alanine ligase (ADP-forming) (MNXR614_i), EC 6.3.2.4
   H(+) + D-alanyl-D-alanine + ADP + phosphate <=> 2 D-alanine zwitterion + ATP  (intracellular)
   Genes: SCO5560 or MetaCyc_SCO3595_MONOMER or MetaCyc_SCO5560_MONOMER
   KEGG R01150

3. UDP-N-acetylmuramoyl-L-alanyl-D-glutamyl-L-lysine:alanyl-D-alanine ligase (ADP-forming) (MNXR56012_i), EC 6.3.2.10
   H(+) + ADP + UDP-N-acetyl-alpha-D-muramoyl-L-alanyl-gamma-D-glutamyl-L-lysyl-D-alanyl-D-alanine + phosphate <=> ATP + D-alanyl-D-alanine + UDP-N-acetylmuramoyl-L-alanyl-D-gamma-glutamyl-L-lysine(3-)  (intracellular)
   Genes: SCO2088
   KEGG R04573

4. UDP-N-acetylmuramoyl-L-alanyl-D-glutamate:(L)-meso-2,6-diaminoheptanedioate gamma-ligase (ADP-forming) (MNXR5186_i), EC 6.3.2.13
   H(+) + UDP-N-acetylmuramoyl-L-alanyl-D-gamma-glutamyl-meso-2,6-diaminoheptanedioate(4-) + ADP + phosphate <=> ATP + meso-2,6-diaminopimelic acid dizwitterion + UDP-N-acetylmuramoyl-L-alanyl-D-glutamate(4-)  (intracellular)
   Genes: SCO2089 or MetaCyc_SCO2089_MONOMER
   KEGG R02788

5. UDP-N-acetylmuramoyl-L-alanine:D-glutamate ligase(ADP-forming) (MNXR5205_i), EC 6.3.2.9
   H(+) + ADP + phosphate + UDP-N-acetylmuramoyl-L-alanyl-D-glutamate(4-) <=> UDP-N-acetylmuramoyl-L-alaninate(3-) + ATP + D-glutamate  (intracellular)
   Genes: SCO2086 or MetaCyc_SCO2086_MONOMER
   KEGG R02783

6. UDP-N-acetylmuramate:L-alanine ligase (ADP-forming) (MNXR55986_i), EC 6.3.2.8
   H(+) + UDP-N-acetylmuramoyl-L-alaninate(3-) + ADP + phosphate <=> ATP + L-alanine zwitterion + UDP-N-acetyl-alpha-D-muramate  (intracellular)
   Genes: SCO6060 or MetaCyc_SCO6060_MONOMER
   KEGG R03193

7. UDP-N-acetylmuramate:NADP+ oxidoreductase (MNXR56251_i), EC 1.1.1.158
   H(+) + NADH(2-) + UDP-N-acetyl-3-O-(1-carboxylatovinyl)-alpha-D-glucosamine <=> UDP-N-acetyl-alpha-D-muramate + NAD(+)  (intracellular)
   Genes: SCO4643
   KEGG R03191

8. UDP-N-acetylmuramate:NADP+ oxidoreductase (MNXR55988_i), EC 1.1.1.158
   H(+) + UDP-N-acetyl-3-O-(1-carboxylatovinyl)-alpha-D-glucosamine + NADPH <=> NADP(+) + UDP-N-acetyl-alpha-D-muramate  (intracellular)
   Genes: SCO4643 or MetaCyc_SCO4643_MONOMER
   KEGG R03192

9. undecaprenyl-diphosphate phosphohydrolase (MNXR56541_i), EC 3.6.1.27
   H2O + Undecaprenyl diphosphate <=> H(+) + ditrans,octacis-undecaprenyl phosphate + phosphate  (intracellular)
   Genes: SCO1326 or SCO7047
   KEGG R05627

10. UDPMurAc(oyl-L-Ala-D-gamma-Glu-L-Lys-D-Ala-D-Ala):undecaprenyl-phosphate phospho-N-acetylmuramoyl-pentapeptide-transferase (MNXR59903_i), EC 2.7.8.13
   undecaprenyldiphosphonato-N-acetylmuramoyl-L-alanyl-D-gamma-glutamyl-L-lysyl-D-alanyl-D-alanine + UMP(2-) <=> UDP-N-acetyl-alpha-D-muramoyl-L-alanyl-gamma-D-glutamyl-L-lysyl-D-alanyl-D-alanine + ditrans,octacis-undecaprenyl phosphate  (intracellular)
   Genes: SCO2087
   KEGG R05629

11. UDP-N-acetylmuramoyl-L-alanyl-gamma-D-glutamyl-meso-2,6-diaminopimeloyl-D-alanyl-D-alanine:undecaprenyl-phosphate phospho-N-acetylmuramoyl-pentapeptide-transferase (MNXR36199_i), EC 2.7.8.13
   UDP-N-acetylmuramoyl-L-alanyl-D-glutamyl-6-carboxy-L-lysyl-D-alanyl-D-alanine + ditrans,octacis-undecaprenyl phosphate <=> N-acetylmuramoyl-L-alanyl-D-glutamyl-meso-2,6-diaminopimelyl-D-alanyl-D-alanine-diphosphoundecaprenol + UMP(2-)  (intracellular)
   Genes: SCO2087 or MetaCyc_SCO2087_MONOMER
   KEGG R05630

12. UDP-N-acetyl-D-glucosamine:undecaprenyl-diphospho-N-acetylmuramoyl-L-alanyl-gamma-D-glutamyl-meso-2,6-diaminopimeloyl-D-alanyl-D-alanine 4-beta-N-acetylglucosaminlytransferase (MNXR55985_i), EC 2.4.1.227
   H(+) + N-acetylmuramoyl-L-alanyl-D-glutamyl-meso-2,6-diaminopimelyl-D-alanyl-D-alanine-diphosphoundecaprenyl-N-acetylglucosamine + UDP <=> N-acetylmuramoyl-L-alanyl-D-glutamyl-meso-2,6-diaminopimelyl-D-alanyl-D-alanine-diphosphoundecaprenol + UDP-N-acetyl-alpha-D-glucosamine(2-)  (intracellular)
   Genes: SCO2084 or MetaCyc_SCO2084_MONOMER
   KEGG R05032, R06174

13. Phosphoenolpyruvate:UDP-N-acetyl-D-glucosamine 1-carboxyvinyl-transferase (MNXR55980_i), EC 2.5.1.7
   UDP-N-acetyl-alpha-D-glucosamine(2-) + phosphoenolpyruvate <=> UDP-N-acetyl-3-O-(1-carboxylatovinyl)-alpha-D-glucosamine + phosphate  (intracellular)
   Genes: SCO2949 or SCO5998 or MetaCyc_SCO5998_MONOMER or MetaCyc_SCO2949_MONOMER
   KEGG R00660

14. UDP-N-acetyl-D-glucosamine:N-acetyl-alpha-D-muramyl(oyl-L-Ala-gamma-D-Glu-L-Lys-D-Ala-D-Ala)-diphosphoundecaprenol 4-beta-N-acetylglucosaminlytransferase (MNXR55984_i), EC 2.4.1.227
   H(+) + undecaprenyldiphosphonato-N-acetyl-(N-acetylglucosaminyl)muramoyl-L-alanyl-gamma-D-glutamyl-L-lysyl-D-alanyl-D-alanine + UDP <=> undecaprenyldiphosphonato-N-acetylmuramoyl-L-alanyl-D-gamma-glutamyl-L-lysyl-D-alanyl-D-alanine + UDP-N-acetyl-alpha-D-glucosamine(2-)  (intracellular)
   Genes: SCO2084
   KEGG R05662, R06173

15. ATP:undecaprenol phosphotransferase (MNXR33795_i), EC 2.7.1.66
   H(+) + ADP + ditrans,octacis-undecaprenyl phosphate <=> ATP + di-trans,poly-cis-undecaprenol  (intracellular)
   Genes: MetaCyc_SCO1326_MONOMER or MetaCyc_SCO7047_MONOMER
   KEGG R05626

16. [poly-N-acetyl-D-glucosaminyl-(1->4)-(N-acetyl-D-muramoylpentapeptide)]-diphosphoundecaprenol:[N-acetyl-D-glucosaminyl-(1->4)-N-acetyl-D-muramoylpentapeptide]-diphosphoundecaprenol polysaccharidetransferase (MNXR59664_i), EC 2.4.1.129
   [GlcNAc-(1->4)-Mur2Ac(oyl-L-Ala-g-D-Glu-A2pm-D-Ala-D-Ala)]n-diphosphoundecaprenol + Undecaprenyl diphosphate <=> [GlcNAc-(1->4)-Mur2Ac(oyl-L-Ala-g-D-Glu-A2pm-D-Ala-D-Ala)]n-diphosphoundecaprenol + N-acetylmuramoyl-L-alanyl-D-glutamyl-meso-2,6-diaminopimelyl-D-alanyl-D-alanine-diphosphoundecaprenyl-N-acetylglucosamine  (intracellular)
   Genes: SCO3847 or SCO5301
   KEGG R04519, R06177

Genes: SCO2088, MetaCyc_SCO2088_MONOMER, SCO2089, MetaCyc_SCO2089_MONOMER, SCO6060, MetaCyc_SCO6060_MONOMER, SCO2086, MetaCyc_SCO2086_MONOMER, SCO5560, MetaCyc_SCO3595_MONOMER, MetaCyc_SCO5560_MONOMER, SCO2949, SCO5998, MetaCyc_SCO5998_MONOMER, MetaCyc_SCO2949_MONOMER, SCO4643, MetaCyc_SCO4643_MONOMER, SCO1326, SCO7047, SCO2084, SCO2087, MetaCyc_SCO2087_MONOMER, MetaCyc_SCO2084_MONOMER, SCO3847, SCO5301, MetaCyc_SCO1326_MONOMER, MetaCyc_SCO7047_MONOMER